One subsystem of AGORA2 Enterococcus faecalis AR01 DG, a genome-scale metabolic model of Enterococcus faecalis AR01 DG, version 2.01: 16 reactions and 8 genes.

reaction | equation | compartment | EC | gene rule | PMID
(S)-2-methylbutanoyl-CoA:enzyme N6-(dihydrolipoyl)lysine S-(2-methylbutanoyl)transferase | 2-methylbutanoyl-CoA(4-) + dihydrolipoamide <-> S-(2-Methylbutanoyl)-dihydrolipoamide + CoA | cytosol | 2.3.1.168 | EFFG_RS11800 | -
3-methylbutanoyl-CoA:enzyme N6-(dihydrolipoyl)lysine | dihydrolipoamide + Isovaleryl-CoA <-> S-(2-Methylbutanoyl)-dihydrolipoamide + CoA | cytosol | 2.3.1.168 | EFFG_RS11800 | -
LPAMMBT2 | 2-Methyl-1-hydroxybutyl-TPP + lipoamide <-> S-(2-Methylbutanoyl)-dihydrolipoamide + Thiamine diphosphate | cytosol | 1.2.4.4 | EFFG_RS11805 and EFFG_RS11810 | -
Branched-chain alpha-keto acid dehydrogenase, E1 component, beta subunit (EC 1.2.4.4) | 3-methyl-2-oxobutanoate + H+ + Thiamine diphosphate -> 2-Methyl-1-hydroxypropyl-TPP + CO2 | cytosol | 1.2.4.4 | EFFG_RS11810 and EFFG_RS11805 | -
LPAMMPT | 2-Methyl-1-hydroxypropyl-TPP + lipoamide <-> S-(2-Methylpropanoyl)-dihydrolipoamide + Thiamine diphosphate | cytosol | 1.2.4.4 | EFFG_RS11805 and EFFG_RS11810 | -
2-methylpropanoyl-coa[c]:enzyme N6-(dihydrolipoyl)lysine | dihydrolipoamide + isobutyryl-CoA(4-) <-> S-(2-Methylpropanoyl)-dihydrolipoamide + CoA | cytosol | 2.3.1.168 | EFFG_RS11800 | -
3 methyl 2 oxopentanoate decarboxylase | 3-methyl-2-oxopentanoate + H+ + Thiamine diphosphate -> 2-Methyl-1-hydroxybutyl-TPP + CO2 | cytosol | 1.2.4.4 | EFFG_RS11810 and EFFG_RS11805 | -
4-methyl-2-oxopentanoate decarboxylase | 4-methyl-2-oxopentanoate + H+ + Thiamine diphosphate -> 3-Methyl-1-hydroxybutyl-TPP + CO2 | cytosol | 1.2.4.4 | EFFG_RS11810 and EFFG_RS11805 | -
LPAMMBT | 3-Methyl-1-hydroxybutyl-TPP + lipoamide <-> S-(3-Methylbutanoyl)-dihydrolipoamide + Thiamine diphosphate | cytosol | 1.2.4.4 | EFFG_RS11805 and EFFG_RS11810 | -
pyruvatethiamin diphosphate acetaldehydetransferase | H+ + Pyruvate + Thiamine diphosphate -> CO2 + Hydroxy ethyl Thiamin diphosphate | cytosol | 2.2.1.6 | EFFG_RS10050 or (EFFG_RS10695 and EFFG_RS10700) | -
Lipoamide synthase | S-Acetyldihydrolipoamide + Thiamine diphosphate -> Hydroxy ethyl Thiamin diphosphate + lipoamide | cytosol | 1.2.4.1 | EFFG_RS10700 and EFFG_RS10695 | -
Isoleucine Transaminase | 2-Oxoglutarate + L-isoleucine <-> 3-methyl-2-oxopentanoate + L-glutamate | cytosol | 2.6.1.42 | 565651.6.357_18.peg | -
Leucine Transaminase | 2-Oxoglutarate + L-leucine <-> 4-methyl-2-oxopentanoate + L-glutamate | cytosol | 2.6.1.42, 2.6.1.6, 2.6.1.67 | 565651.6.357_18.peg | -
Valine Transaminase | 2-Oxoglutarate + L-valine <-> 3-methyl-2-oxobutanoate + L-glutamate | cytosol | 2.6.1.42, 2.6.1.6 | 565651.6.357_18.peg | -
methylmalonate-semialdehyde dehydrogenase | 2-methyl-3-oxopropanoate + CoA + NAD+ -> CO2 + NADH + Propanoyl-CoA | cytosol | 1.2.1.27 | EFFG_RS13670 | -
methylmalonate-semialdehyde dehydrogenase (malonic semialdehyde) | CoA + 3-oxopropanoate + NAD+ -> Acetyl-CoA + CO2 + NADH | cytosol | 1.2.1.27 | EFFG_RS13670 | -

Genes: EFFG_RS11800, EFFG_RS11810, EFFG_RS11805, EFFG_RS10050, EFFG_RS10695, EFFG_RS10700, 565651.6.357_18.peg, EFFG_RS13670

Subsystem: Valine, leucine, and isoleucine metabolism